bin_45 (msysbio/microbetag): Amino sugar and nucleotide sugar metabolism
Organism: an organism or community that the file does not name
3 reactions and 2 genes.
The model file names no subsystems; reactions are grouped by the subsystem or pathway that their identifiers have in BiGG, VMH, KEGG or MetaCyc, so a group may be only a fragment of its pathway.

reaction | equation | compartment | EC | gene rule | PMID
rxn06153_c0: UDP-N-acetyl-D-glucosamine:chitin 4-beta-N-acetylglucosaminyl-transferase | UDP → UDP-N-acetylglucosamine | cytosol | 2.4.1.16 | - | -
rxn00461_c0: Phosphoenolpyruvate:UDP-N-acetyl-D-glucosamine 1-carboxyvinyl-transferase | UDP-N-acetylglucosamine + Phosphoenolpyruvate → UDP-N-acetylglucosamine enolpyruvate + Phosphate | cytosol | 2.5.1.7 | bin_45.peg.175 | -
rxn02285_c0: UDP-N-acetylmuramate:NADP+ oxidoreductase | NADP + UDP-MurNAc ⇌ NADPH + H+ + UDP-N-acetylglucosamine enolpyruvate | cytosol | 1.1.1.158, 1.3.1.98 | bin_45.peg.180 | -

Genes: bin_45.peg.175, bin_45.peg.180